Path2Models BMID000000142216: Fatty acid degradation
Organism: Streptomyces davawensis JCM 4913
22 reactions and 30 genes.
The model assigns no subsystems; reactions are grouped by the KEGG pathway of their KEGG reaction, so a group may be only a fragment of its pathway. Arrows are two-way because the pipeline did not curate directions.

reaction | equation | compartment | EC | gene rule | PMID
MNXR2899_i: (S)-3-Hydroxybutanoyl-CoA:NAD+ oxidoreductase | H(+) + NADH(2-) + acetoacetyl-CoA(4-) <=> (S)-3-hydroxybutanoyl-CoA(4-) + NAD(+) | intracellular | 1.1.1.157, 1.1.1.211, 1.1.1.35 | BN159_1689 or BN159_0719 or BN159_1950 or BN159_3030 or BN159_4411 or BN159_6992 | -
MNXR1863_i: (S)-3-Hydroxybutanoyl-CoA hydro-lyase | H2O + crotonoyl-CoA(4-) <=> (S)-3-hydroxybutanoyl-CoA(4-) | intracellular | 4.2.1.-, 4.2.1.116, 4.2.1.17, 4.2.1.55 | BN159_1500 or BN159_1689 or BN159_4951 or BN159_6438 or BN159_8180 | -
MNXR6494_i: (S)-3-Hydroxybutanoyl-CoA 3-epimerase | (R)-3-hydroxybutanoyl-CoA(4-) <=> (S)-3-hydroxybutanoyl-CoA(4-) | intracellular | 5.1.2.3 | BN159_1689 | -
MNXR2901_i: (S)-hydroxyhexanoyl-CoA:NAD+ oxidoreductase | H(+) + NADH(2-) + 3-oxohexanoyl-CoA <=> (S)-3-hydroxyhexanoyl-CoA + NAD(+) | intracellular | 1.1.1.211, 1.1.1.35 | BN159_1689 | -
MNXR1866_i: (S)-Hydroxyhexanoyl-CoA hydro-lyase | H2O + trans-hex-2-enoyl-CoA <=> (S)-3-hydroxyhexanoyl-CoA | intracellular | 4.2.1.-, 4.2.1.17, 4.2.1.74 | BN159_1500 or BN159_1689 or BN159_4951 or BN159_6438 or BN159_8180 | -
MNXR2902_i: (S)-hydroxyoctanoyl-CoA:NAD+ oxidoreductase | H(+) + NADH(2-) + 3-oxooctanoyl-CoA <=> (S)-3-hydroxyoctanoyl-CoA + NAD(+) | intracellular | 1.1.1.211, 1.1.1.35 | BN159_1689 | -
MNXR1867_i: (S)-Hydroxyoctanoyl-CoA hydro-lyase | H2O + trans-oct-2-enoyl-CoA <=> (S)-3-hydroxyoctanoyl-CoA | intracellular | 4.2.1.17, 4.2.1.74 | BN159_1500 or BN159_1689 or BN159_4951 or BN159_6438 or BN159_8180 | -
MNXR2903_i: (S)-hydroxydecanoyl-CoA:NAD+ oxidoreductase | H(+) + NADH(2-) + 3-oxodecanoyl-CoA <=> (S)-3-hydroxydecanoyl-CoA + NAD(+) | intracellular | 1.1.1.211, 1.1.1.35 | BN159_1689 | -
MNXR1868_i: (S)-Hydroxydecanoyl-CoA hydro-lyase | H2O + trans-dec-2-enoyl-CoA <=> (S)-3-hydroxydecanoyl-CoA | intracellular | 4.2.1.17, 4.2.1.74 | BN159_1500 or BN159_1689 or BN159_4951 or BN159_6438 or BN159_8180 | -
MNXR2904_i: (S)-3-hydroxydodecanoyl-CoA:NAD+ oxidoreductase | H(+) + NADH(2-) + 3-oxolauroyl-CoA <=> (S)-3-hydroxylauroyl-CoA + NAD(+) | intracellular | 1.1.1.211, 1.1.1.35 | BN159_1689 | -
MNXR1869_i: (S)-3-Hydroxydodecanoyl-CoA hydro-lyase | H2O + trans-dodec-2-enoyl-CoA(4-) <=> (S)-3-hydroxylauroyl-CoA | intracellular | 4.2.1.17, 4.2.1.74 | BN159_1500 or BN159_1689 or BN159_4951 or BN159_6438 or BN159_8180 | -
MNXR5765_i: primary_alcohol:NAD+ oxidoreductase | H(+) + NADH(2-) + aldehyde <=> NAD(+) + a primary alcohol | intracellular | 1.1.1.1, 1.1.1.71 | BN159_4980 or BN159_6094 or BN159_8127 or BN159_8266 | -
MNXR2905_i: (S)-3-Hydroxytetradecanoyl-CoA:NAD+ oxidoreductase | H(+) + NADH(2-) + 3-oxotetradecanoyl-CoA <=> (S)-3-hydroxytetradecanoyl-CoA + NAD(+) | intracellular | 1.1.1.211, 1.1.1.35 | BN159_1689 | -
MNXR1870_i: (S)-3-Hydroxytetradecanoyl-CoA hydro-lyase | H2O + trans-tetradec-2-enoyl-CoA <=> (S)-3-hydroxytetradecanoyl-CoA | intracellular | 4.2.1.17, 4.2.1.74 | BN159_1500 or BN159_1689 or BN159_4951 or BN159_6438 or BN159_8180 | -
MNXR2906_i: (S)-3-Hydroxyhexadecanoyl-CoA:NAD+ oxidoreductase | H(+) + NADH(2-) + 3-oxopalmitoyl-CoA(4-) <=> NAD(+) + (S)-3-hydroxypalmitoyl-CoA | intracellular | 1.1.1.211, 1.1.1.35 | BN159_1689 | -
MNXR1871_i: (S)-3-Hydroxyhexadecanoyl-CoA hydro-lyase | H2O + (E)-hexadec-2-enoyl-CoA <=> (S)-3-hydroxypalmitoyl-CoA | intracellular | 4.2.1.17, 4.2.1.74 | BN159_1500 or BN159_1689 or BN159_4951 or BN159_6438 or BN159_8180 | -
MNXR41664_i: cis,cis-3,6-Dodecadienoyl-CoA delta3-cis-delta2-trans-isomerase | trans,cis-Lauro-2,6-dienoyl-CoA <=> cis,cis-3,6-Dodecadienoyl-CoA | intracellular | 5.3.3.8 | BN159_1689 | -
MNXR343_i: butanoyl-CoA:acetyl-CoA C-butanoyltransferase | CoA + 3-oxohexanoyl-CoA <=> acetyl-CoA(4-) + butanoyl-CoA | intracellular | 2.3.1.155, 2.3.1.16, 2.3.1.9 | BN159_1372 or BN159_1690 or BN159_3016 or BN159_5199 or BN159_6032 or BN159_6433 or BN159_8183 | -
MNXR341_i: Acetyl-CoA:acetyl-CoA C-acetyltransferase | CoA + acetoacetyl-CoA(4-) <=> 2 acetyl-CoA(4-) | intracellular | 2.3.1.16, 2.3.1.9 | BN159_1372 or BN159_1690 or BN159_3016 or BN159_5199 or BN159_6032 or BN159_6433 or BN159_8183 | -
MNXR55598_i: Glutaryl-CoA:(acceptor) 2,3-oxidoreductase (decarboxylating) | H(+) + CO(2) + crotonoyl-CoA(4-) + FADH2 <=> 2 H(+) + glutaryl-CoA(5-) + FAD | intracellular | 1.3.8.6, 1.3.99.7 | BN159_6806 | -
MNXR59605_i: Fatty acid,reduced-flaboprotein:oxygen oxidoreductase (RH-hydroxylating or -epoxidizing) | 2-hydroxy fatty acid + H2O + an oxidized flavoprotein <=> a reduced flavoprotein + dioxygen + fatty acid anion | intracellular | 1.14.14.1 | BN159_1745 | -
MNXR2003_i: Palmitate:CoA ligase (AMP-forming) | diphosphate(3-) + AMP + palmitoyl-CoA <=> palmitate + CoA + ATP | intracellular | 6.2.1.12, 6.2.1.3 | BN159_1255 or BN159_1879 or BN159_3887 or BN159_5572 or BN159_5734 or BN159_6303 or BN159_6879 | -

Genes: BN159_1689, BN159_0719, BN159_1950, BN159_3030, BN159_4411, BN159_6992, BN159_1500, BN159_4951, BN159_6438, BN159_8180, BN159_1372, BN159_1690, BN159_3016, BN159_5199, BN159_6032, BN159_6433, BN159_8183, BN159_4980, BN159_6094, BN159_8127, BN159_8266, BN159_6806, BN159_1745, BN159_1255, BN159_1879, BN159_3887, BN159_5572, BN159_5734, BN159_6303, BN159_6879